Methane metabolism in Leminorella grimontii ATCC 33999 = DSM 5078
Subsystem of 1005999.13 (emmamglass/ProbioticsAndWomensHealth), a genome-scale metabolic model of Leminorella grimontii ATCC 33999 = DSM 5078. It holds 8 reactions and 19 genes.
The model file names no subsystems; reactions are grouped by the subsystem or pathway that their identifiers have in BiGG, VMH, KEGG or MetaCyc, so a group may be only a fragment of its pathway.
Gene identifiers with a prefix, such as dba:Dbac_2008, appear to be sequence matches in KEGG and can belong to other species.

1. carbon-monoxide,water:ferredoxin oxidoreductase (rxn33380_c), EC 1.2.7.4
   CO2 + 3 H+ + Reducedferredoxin <-> CO + H2O + Oxidizedferredoxin  (cytosol)
   Genes: dba:Dbac_2008 or dde:Dde_0476 or tsi:TSIB_1132 or amo:Anamo_1967 or dhy:DESAM_22496

2. rxn07849 (rxn07849_c), EC 1.2.99.5
   Formylmethanofuran + H2O <-> Methanofuran + Formate  (cytosol)
   Genes: afg:AFULGI_00004370

3. Formate dehydrogenase (NADP+) (rxn33750_c), EC 1.17.1.10, 1.2.1.43
   NADP + Formate -> NADPH + CO2  (cytosol)
   Genes: dax:FDQ92_14660 or gur:Gura_3639 or chy:CHY_0733

4. 5,10-methylenetetrahydromethanopterin:glycine hydroxymethyltransferase (rxn15964_c), EC 2.1.2.-, 2.1.2.1
   H4MPT + L-Serine <-> 5,10-Methylenetetrahydromethanopterin + H2O + Glycine  (cytosol)
   Genes: aji:C0Z10_10315 or lri:NCTC12151_00856 or rgl:CS053_14505

5. Fructose-Bisphosphate Aldolase, Putative (rxn31335_c), EC 4.1.2.13
   Glycerone-phosphate + Glyceraldehyde3-phosphate <-> D-fructose-1,6-bisphosphate  (cytosol)
   Genes: lri:NCTC12151_00536 or lri:NCTC12151_00812

6. Phosphofructokinase (rxn34257_c), EC 2.7.1.11
   ATP + D-fructose-6-phosphate <-> D-fructose-1,6-bisphosphate + ADP + H+  (cytosol)
   Genes: lri:NCTC12151_00158

7. Fructose-1,6-Bisphosphatase, Putative / D-Fructose-1,6-Bisphosphate 1-Phosphohydrolase, Putative / Fbpase, Putative (rxn31218_c), EC 3.1.3.11
   H2O + D-fructose-1,6-bisphosphate <-> Phosphate + D-fructose-6-phosphate  (cytosol)
   Genes: lri:NCTC12151_00095 or lri:NCTC12151_03073

8. Hydrogen:Coenzyme F420 Oxidoreductase (rxn06299_c), EC 1.12.98.1
   Coenzyme F420 + H+ + H2 <-> Reduced coenzyme F420  (cytosol)
   Genes: daf:Desaf_1040 or mfs:MFS40622_0493